One subsystem of KBase model GCF_000010145.1, a genome-scale metabolic model of Limosilactobacillus fermentum IFO 3956: 4 reactions and 5 genes.
The model file names no subsystems; reactions are grouped by the subsystem or pathway that their identifiers have in BiGG, VMH, KEGG or MetaCyc, so a group may be only a fragment of its pathway.

1. 2-phenylacetamide amidohydrolase, EC 3.5.1.4
   H2O + H+ + 2-Phenylacetamide ⇌ NH3 + PACT  (cytosol)
   Genes: LAF_RS01980

2. acetaldehyde:NAD+ oxidoreductase (CoA-acetylating), EC 1.2.1.10
   NAD + CoA + Acetaldehyde ⇌ NADH + Acetyl-CoA + H+  (cytosol)
   Genes: LAF_RS01655

3. (S)-3-hydroxyacyl-CoA:NAD+ oxidoreductase, EC 1.1.1.157, 1.1.1.35
   NAD + 4 H+ + (3S)-3-Hydroxyadipyl-CoA ⇌ NADH + 3-Oxoadipyl-CoA  (cytosol)
   Genes: LAF_RS05755

4. L-Phenylalanine:2-oxoglutarate aminotransferase, EC 2.6.1.1, 2.6.1.5, 2.6.1.57
   2-Oxoglutarate + L-Phenylalanine ⇌ L-Glutamate + Phenylpyruvate  (cytosol)
   Genes: LAF_RS06340 or LAF_RS04495

Subsystem: Phenylalanine metabolism